Methane metabolism in Cronobacter sakazakii ES35
Subsystem of AGORA2 Cronobacter sakazakii ES35, a genome-scale metabolic model of Cronobacter sakazakii ES35, version 2.01. It holds 5 reactions and 5 genes.

1. 6-phospho-3-hexuloisomerase (6P3HXI), EC 5.3.1.27
   D-arabino-6-Phospho-hex-3-ulose <=> D-Fructose 6-phosphate  (cytosol)
   Genes: xylA or UQ1_RS0101875

2. alpha,beta-Dihydroxyethyl-TPP:formaldehyde glycolaldehydetransferase (FALDGAT)
   alpha,beta-Dihydroxyethyl-ThDP + formaldehyde <=> glycerone + H+ + Thiamine diphosphate  (cytosol)
   Genes: WP_038859797.1

3. D-Xylulose-5-phosphate:formaldehyde glycolaldehydetransferase (X5PGAT)
   formaldehyde + D-xylulose 5-phosphate(2-) <=> glycerone + Glyceraldehyde 3-phosphate  (cytosol)
   Genes: WP_038859797.1

4. formaldehyde dehydrogenase (FALDH2), EC 1.1.1, 1.1.1.284
   hydroxymethylglutathione + NAD+ <=> S-formylglutathionate(1-) + H+ + NADH  (cytosol)
   Genes: UQ1_RS0112000

5. S-(hydroxymethyl)glutathione:NADP+ oxidoreductase (SHMGTyOX), EC 1.1.1.284
   S-(hydroxymethyl)glutathione(1-) + NADP+ <=> S-formylglutathionate(1-) + H+ + NADPH  (cytosol)
   Genes: CsakCS931_RS03995 or UQ1_RS0112000